# Degradation of aromatic compounds - Streptococcus lingualis
KEGG pathway slin01220
Organism: Streptococcus lingualis (Prokaryotes > Bacteria > Bacilli > Streptococcus)
The steps and any description are KEGG's general ones. This genome's genes are matched to them by orthology.
Only part of this genome's gene assignments is listed here.
Class: Pathway map

Reactions
- Acetaldehyde => Acetyl-CoA. Acetaldehyde + CoA + NAD+ <=> Acetyl-CoA + NADH + H+ (R00228, EC 1.2.1.10). Catalysed by acetaldehyde dehydrogenase / alcohol dehydrogenase: adhE (SM123_00450).
- 1-Hydroxymethylnaphthalene => 1-Naphthaldehyde. 1-Hydroxymethylnaphthalene + NAD+ <=> 1-Naphthaldehyde + NADH + H+ (R06917, EC 1.1.1.1). Catalysed by acetaldehyde dehydrogenase / alcohol dehydrogenase: adhE; alcohol dehydrogenase, propanol-preferring: adhP (SM123_08570).
- (2-Naphthyl)methanol => 2-Naphthaldehyde. (2-Naphthyl)methanol + NAD+ <=> 2-Naphthaldehyde + NADH + H+ (R06927, EC 1.1.1.1). Catalysed by acetaldehyde dehydrogenase / alcohol dehydrogenase: adhE; alcohol dehydrogenase, propanol-preferring: adhP.
